Pathway: Valine, leucine and isoleucine biosynthesis - Streptomyces noursei ATCC 11455
KEGG pathway snr00290
Organism: Streptomyces noursei ATCC 11455 (Prokaryotes > Bacteria > Actinomycetota > Streptomyces)
Projected from a reference pathway through KEGG orthologs, so not all of it need apply to this organism.
Class: Metabolism > Amino acid metabolism

## Valine/isoleucine biosynthesis, pyruvate => valine / 2-oxobutanoate => isoleucine (module M00019, complete in this genome)
1) Pyruvate => (S)-2-Acetolactate. (S)-2-Acetolactate + CO2 <=> 2 Pyruvate (R00226, EC 2.2.1.6). Catalysed by acetolactate synthase I/II/III large subunit: ilvB1 (SNOUR_14065); acetolactate synthase I/III small subunit: ilvH (SNOUR_14060).
2) (S)-2-Acetolactate <=> 3-Hydroxy-3-methyl-2-oxobutanoic acid (R05071, EC 1.1.1.86). Catalysed by ketol-acid reductoisomerase: ilvC (SNOUR_14055).
3) 3-Hydroxy-3-methyl-2-oxobutanoic acid <=> (R)-2,3-Dihydroxy-3-methylbutanoate. (R)-2,3-Dihydroxy-3-methylbutanoate + NADP+ <=> 3-Hydroxy-3-methyl-2-oxobutanoic acid + NADPH + H+ (R04440, EC 1.1.1.86). Catalysed by ketol-acid reductoisomerase: ilvC.
- Alternative to steps 2-3: (S)-2-Acetolactate => (R)-2,3-Dihydroxy-3-methylbutanoate. (R)-2,3-Dihydroxy-3-methylbutanoate + NADP+ <=> (S)-2-Acetolactate + NADPH + H+ (R04439, EC 1.1.1.86). Catalysed by ketol-acid reductoisomerase: ilvC.
4) (R)-2,3-Dihydroxy-3-methylbutanoate => 3-Methyl-2-oxobutanoic acid. (R)-2,3-Dihydroxy-3-methylbutanoate <=> 3-Methyl-2-oxobutanoic acid + H2O (R04441, EC 4.2.1.9). Catalysed by dihydroxy-acid dehydratase: ilvD (SNOUR_18810).
5) 3-Methyl-2-oxobutanoic acid => L-Valine. L-Valine + 2-Oxoglutarate <=> 3-Methyl-2-oxobutanoic acid + L-Glutamate (R01214, EC 2.6.1.42). Catalysed by branched-chain amino acid aminotransferase: SNOUR_12620, SNOUR_14000, SNOUR_32725.
6) New starting compound: 2-Oxobutanoate => (S)-2-Aceto-2-hydroxybutanoate. Pyruvate + 2-Oxobutanoate <=> (S)-2-Aceto-2-hydroxybutanoate + CO2 (R08648, EC 2.2.1.6). Catalysed by acetolactate synthase I/II/III large subunit: ilvB1; acetolactate synthase I/III small subunit: ilvH.
7) (S)-2-Aceto-2-hydroxybutanoate <=> (R)-3-Hydroxy-3-methyl-2-oxopentanoate (R05069, EC 1.1.1.86). Catalysed by ketol-acid reductoisomerase: ilvC.
8) (R)-3-Hydroxy-3-methyl-2-oxopentanoate <=> (R)-2,3-Dihydroxy-3-methylpentanoate. (R)-2,3-Dihydroxy-3-methylpentanoate + NADP+ <=> (R)-3-Hydroxy-3-methyl-2-oxopentanoate + NADPH + H+ (R05068, EC 1.1.1.86). Catalysed by ketol-acid reductoisomerase: ilvC.
9) (R)-2,3-Dihydroxy-3-methylpentanoate => (S)-3-Methyl-2-oxopentanoic acid. (R)-2,3-Dihydroxy-3-methylpentanoate <=> (S)-3-Methyl-2-oxopentanoic acid + H2O (R05070, EC 4.2.1.9). Catalysed by dihydroxy-acid dehydratase: ilvD.
10) (S)-3-Methyl-2-oxopentanoic acid => L-Isoleucine. L-Isoleucine + 2-Oxoglutarate <=> (S)-3-Methyl-2-oxopentanoic acid + L-Glutamate (R02199, EC 2.6.1.42). Catalysed by branched-chain amino acid aminotransferase: SNOUR_12620, SNOUR_14000, SNOUR_32725.

## Leucine biosynthesis, 2-oxoisovalerate => 2-oxoisocaproate (module M00432, complete in this genome)
1) 3-Methyl-2-oxobutanoic acid + Acetyl-CoA => alpha-Isopropylmalate. alpha-Isopropylmalate + CoA <=> Acetyl-CoA + 3-Methyl-2-oxobutanoic acid + H2O (R01213, EC 2.3.3.13). Catalysed by 2-isopropylmalate synthase: SNOUR_05430, SNOUR_12590, SNOUR_13965, SNOUR_27645.
2) alpha-Isopropylmalate <=> (2R,3S)-3-Isopropylmalate. alpha-Isopropylmalate <=> 2-Isopropylmaleate + H2O (R03968, EC 4.2.1.33). Catalysed by 3-isopropylmalate/(R)-2-methylmalate dehydratase large subunit: SNOUR_12545, SNOUR_13845; 3-isopropylmalate/(R)-2-methylmalate dehydratase small subunit: SNOUR_12540, leuD (SNOUR_13840). Then: (2R,3S)-3-Isopropylmalate <=> 2-Isopropylmaleate + H2O (R04001, EC 4.2.1.33). Catalysed by 3-isopropylmalate/(R)-2-methylmalate dehydratase large subunit: SNOUR_12545, SNOUR_13845; 3-isopropylmalate/(R)-2-methylmalate dehydratase small subunit: SNOUR_12540, leuD.
3) (2R,3S)-3-Isopropylmalate => 4-Methyl-2-oxopentanoate. (2R,3S)-3-Isopropylmalate + NAD+ <=> (2S)-2-Isopropyl-3-oxosuccinate + NADH + H+ (R04426, EC 1.1.1.85). Catalysed by 3-isopropylmalate dehydrogenase: leuB (SNOUR_14005). Then: 4-Methyl-2-oxopentanoate + CO2 <=> (2S)-2-Isopropyl-3-oxosuccinate (R01652). Non-enzymatic.

## Isoleucine biosynthesis, pyruvate => 2-oxobutanoate (module M00535, partly present)
1) Pyruvate => (R)-2-Methylmalate. Reaction R07399. No gene is listed for this step.
2) (R)-2-Methylmalate => 2-Methylmaleate. (R)-2-Methylmalate <=> 2-Methylmaleate + H2O (R03896, EC 4.2.1.35). Catalysed by 3-isopropylmalate/(R)-2-methylmalate dehydratase large subunit: SNOUR_12545, SNOUR_13845; 3-isopropylmalate/(R)-2-methylmalate dehydratase small subunit: SNOUR_12540, leuD.
3) 2-Methylmaleate => D-erythro-3-Methylmalate. 2-Methylmaleate + H2O <=> D-erythro-3-Methylmalate (R03898, EC 4.2.1.35). Catalysed by 3-isopropylmalate/(R)-2-methylmalate dehydratase large subunit: SNOUR_12545, SNOUR_13845; 3-isopropylmalate/(R)-2-methylmalate dehydratase small subunit: SNOUR_12540, leuD.
4) D-erythro-3-Methylmalate => 2-Oxobutanoate. 2-Oxobutanoate + CO2 + NADH + H+ <=> D-erythro-3-Methylmalate + NAD+ (R00994, EC 1.1.1.85). Catalysed by 3-isopropylmalate dehydrogenase: leuB.

## Further reactions
- L-Threonine => 2-Oxobutanoate. L-Threonine <=> 2-Oxobutanoate + Ammonia (R00996, EC 4.3.1.19). Catalysed by threonine dehydratase: SNOUR_16505, SNOUR_23915.
- 3-Methyl-2-oxobutanoic acid <=> L-Valine. L-Valine + Pyruvate <=> 3-Methyl-2-oxobutanoic acid + L-Alanine (R01215, EC 2.6.1.66). Catalysed by alanine-synthesizing transaminase: SNOUR_08395, SNOUR_16380.
- L-Leucine <=> 4-Methyl-2-oxopentanoate. L-Leucine + 2-Oxoglutarate <=> 4-Methyl-2-oxopentanoate + L-Glutamate (R01090, EC 2.6.1.42). Catalysed by branched-chain amino acid aminotransferase: SNOUR_12620, SNOUR_14000, SNOUR_32725.

## Modules complete in this genome
- Valine/isoleucine biosynthesis, pyruvate => valine / 2-oxobutanoate => isoleucine (M00019)
- Isoleucine biosynthesis, threonine => 2-oxobutanoate => isoleucine (M00570)
- Leucine biosynthesis, 2-oxoisovalerate => 2-oxoisocaproate (M00432)
